One subsystem of filtered-Reactions.tbl (DriesClose/Validation-PaRMMoSaHN), a genome-scale metabolic model of an organism or community that the file does not name: 19 reactions and 2 genes.

1. Succinyl-CoA:acetyl-CoA C-acyltransferase, EC 2.3.1.9, 2.3.1.16
   CoA + 3-Oxoadipyl-CoA → Acetyl-CoA + Succinyl-CoA  (cytosol)
   Genes: BCPNCO_14705 or BCPNCO_19510

2. acetyl-CoA:propanoyl-CoA 2-C-acetyltransferase, EC 2.3.1.9, 2.3.1.16
   Acetyl-CoA + Propionyl-CoA ⇌ CoA + 2-Methylacetoacetyl-CoA  (cytosol)
   Genes: BCPNCO_14705 or BCPNCO_19510

3. butanoyl-CoA:acetyl-CoA C-butanoyltransferase, EC 2.3.1.9, 2.3.1.16
   Acetyl-CoA + Butyryl-CoA ⇌ CoA + 3-Oxohexanoyl-CoA  (cytosol)
   Genes: BCPNCO_14705 or BCPNCO_19510

4. Octanoyl-CoA:acetyl-CoA C-acyltransferase, EC 2.3.1.9, 2.3.1.16
   Acetyl-CoA + Octanoyl-CoA ⇌ CoA + 3-Oxodecanoyl-CoA  (cytosol)
   Genes: BCPNCO_14705 or BCPNCO_19510

5. myristoyl-CoA:acetylCoA C-myristoyltransferase, EC 2.3.1.9, 2.3.1.16
   Acetyl-CoA + Myristoyl-CoA ⇌ CoA + 3-Oxopalmitoyl-CoA  (cytosol)
   Genes: BCPNCO_14705 or BCPNCO_19510

6. Decanoyl-CoA:acetyl-CoA C-acyltransferase, EC 2.3.1.9, 2.3.1.16
   Acetyl-CoA + Decanoyl-CoA ⇌ CoA + 3-Oxododecanoyl-CoA  (cytosol)
   Genes: BCPNCO_14705 or BCPNCO_19510

7. Hexanoyl-CoA:acetyl-CoA C-acyltransferase, EC 2.3.1.9, 2.3.1.16
   Acetyl-CoA + Hexanoyl-CoA ⇌ CoA + 3-Oxooctanoyl-CoA  (cytosol)
   Genes: BCPNCO_14705 or BCPNCO_19510

8. rxn03796, EC 2.3.1.9, 2.3.1.16
   CoA + Benzoyl acetyl-CoA ⇌ H+ + Acetyl-CoA + Benzoyl-CoA  (cytosol)
   Genes: BCPNCO_14705 or BCPNCO_19510

9. Acyl-CoA:acetyl-CoA C-acyltransferase, EC 2.3.1.9, 2.3.1.16
   Acetyl-CoA + Acyl-CoA ⇌ CoA + 3-Oxoacyl-CoA  (cytosol)
   Genes: BCPNCO_14705 or BCPNCO_19510

10. Lauroyl-CoA:acetyl-CoA C-acyltransferase, EC 2.3.1.9, 2.3.1.16
   Acetyl-CoA + Lauroyl-CoA ⇌ CoA + 3-Oxotetradecanoyl-CoA  (cytosol)
   Genes: BCPNCO_14705 or BCPNCO_19510

11. rxn07681, EC 2.3.1.9, 2.3.1.16
   Acetyl-CoA + OPC6-CoA ⇌ CoA + 3-Oxo-OPC8-CoA  (cytosol)
   Genes: BCPNCO_14705 or BCPNCO_19510

12. rxn07685, EC 2.3.1.9, 2.3.1.16
   Acetyl-CoA + OPC4-CoA ⇌ CoA + 3-Oxo-OPC6-CoA  (cytosol)
   Genes: BCPNCO_14705 or BCPNCO_19510

13. rxn07689, EC 2.3.1.9, 2.3.1.16
   Acetyl-CoA + (+)-7-Isojasmonic acid CoA ⇌ CoA + 3-Oxo-OPC4-CoA  (cytosol)
   Genes: BCPNCO_14705 or BCPNCO_19510

14. rxn07727, EC 2.3.1.9, 2.3.1.16
   Acetyl-CoA + (4Z,7Z,10Z,13Z,16Z,19Z)-Docosahexaenoyl-CoA ⇌ CoA + (6Z,9Z,12Z,15Z,18Z,21Z)-3-Oxotetracosahexa-6,9,12,15,18,21-enoyl-CoA  (cytosol)
   Genes: BCPNCO_14705 or BCPNCO_19510

15. rxn07743, EC 2.3.1.9, 2.3.1.16
   Acetyl-CoA + (4Z,7Z,10Z,13Z,16Z)-Docosapentaenoyl-CoA ⇌ CoA + (6Z,9Z,12Z,15Z,18Z)-3-Oxotetracosapenta-6,9,12,15,18-enoyl-CoA  (cytosol)
   Genes: BCPNCO_14705 or BCPNCO_19510

16. 7-methyl-3-oxo-6-octenoyl-CoA:acetyl-CoA C-acyltransferase, EC 2.3.1.9, 2.3.1.16
   CoA + 7-Methyl-3-oxo-6-octenoyl-CoA ⇌ Acetyl-CoA + 5-Methylhex-4-enoyl-CoA  (cytosol)
   Genes: BCPNCO_14705 or BCPNCO_19510

17. 3-methylcrotonyl-CoA:acetyl-CoA C-acyltransferase, EC 2.3.1.9, 2.3.1.16
   CoA + 5-Methyl-3-oxo-4-hexenoyl-CoA ⇌ H+ + Acetyl-CoA + Dimethylacryloyl-CoA  (cytosol)
   Genes: BCPNCO_14705 or BCPNCO_19510

18. acetyl-CoA C-acyltransferase, putative / 3-ketoacyl-CoA thiolase, putative, EC 2.3.1.9, 2.3.1.16
   CoA + 3alpha,7alpha-Dihydroxy-5beta-24-oxocholestanoyl-CoA → Propionyl-CoA + Chenodeoxyglycocholoyl-CoA  (cytosol)
   Genes: BCPNCO_14705 or BCPNCO_19510

19. 3-ketoacyl-CoA thiolase, EC 2.3.1.9, 2.3.1.16
   CoA + 3-Oxostearoyl-CoA → H+ + Acetyl-CoA + Palmitoyl-CoA  (cytosol)
   Genes: BCPNCO_14705 or BCPNCO_19510

Genes: BCPNCO_14705, BCPNCO_19510

Subsystem: fatty acid salvage